Organism: Homo sapiens
Category: Metabolic

## Summary
A triglyceride (TG, triacylglycerol, TAG, or triacylglyceride) is an ester derived from glycerol and three fatty acids. Triglycerides are the main constituents of body fat in humans and other animals, as well as vegetable fat. They are also present in the blood to enable the bidirectional transference of adipose fat and blood glucose from the liver, and are a major component of human skin oils. (Wikipedia) De novo biosynthesis of triglycerides is also known as the phosphatidic acid pathway, and it is mainly associated with the liver and adipose tissue. All membrane-localized enzymes are coloured dark green in the image. First, dihydroxyacetone phosphate (or glycerone phosphate) from glycolysis is used by the cytosolic enzyme glycerol-3-phosphate dehydrogenase [NAD(+)] to synthesize sn-glycerol 3-phosphate. Second, the mitochondrial outer membrane enzyme glycerol-3-phosphate acyltransferase esterifies an acyl-group to the sn-1 position of sn-glycerol 3-phosphate to form 1-acyl-sn-glycerol 3-phosphate (lysophosphatidic acid or LPA). The next three steps are localized to the endoplasmic reticulum membrane. The enzyme 1-acyl-sn-glycerol-3-phosphate acyltransferase converts LPA into phosphatidic acid (1,2-diacyl-sn-glycerol 3-phosphate) by esterifying an acyl-group to the sn-2 position of the glycerol backbone. Next, magnesium-dependent phosphatidate phosphatase catalyzes the conversion of phosphatidic acid into diacylglycerol. Last, the enzyme diacylglycerol O-acyltransferase synthesizes triacylglycerol from diacylglycerol and a fatty acyl-CoA.

## Proteins
Glycerol-3-phosphate acyltransferase 1, mitochondrial (GPAM, Q9HCL2); Glycerol-3-phosphate dehydrogenase [NAD(+)], cytoplasmic (GPD1, P21695); 1-acyl-sn-glycerol-3-phosphate acyltransferase alpha (AGPAT1, Q99943); Diacylglycerol O-acyltransferase 1 (DGAT1, O75907); Phosphatidate phosphatase LPIN1 (LPIN1, Q14693)

## Metabolites
Coenzyme A; DG(20:1(11Z)/22:0/0:0); Dihydroxyacetone phosphate; Docosanoyl-CoA; Erucoyl-CoA; Glycerol 3-phosphate; Gondoyl-CoA; Hydrogen Ion; LPA(20:1(11Z)/0:0); NAD; NADH; PA(20:1(11Z)/22:0); Phosphate; TG(20:1(11Z)/22:0/22:1(13Z)); Water

## Reactions
1. NADH + Dihydroxyacetone phosphate + Hydrogen Ion => NAD + Glycerol 3-phosphate; catalyst: Glycerol-3-phosphate dehydrogenase [NAD(+)], cytoplasmic (GPD1)
2. Gondoyl-CoA + Glycerol 3-phosphate => Coenzyme A + LPA(20:1(11Z)/0:0); catalyst: Glycerol-3-phosphate acyltransferase 1, mitochondrial (GPAM)
3. LPA(20:1(11Z)/0:0) + Docosanoyl-CoA => Coenzyme A + PA(20:1(11Z)/22:0); catalyst: 1-acyl-sn-glycerol-3-phosphate acyltransferase alpha (AGPAT1)
4. Water + PA(20:1(11Z)/22:0) => DG(20:1(11Z)/22:0/0:0) + Phosphate; catalyst: Phosphatidate phosphatase LPIN1 (LPIN1)
5. DG(20:1(11Z)/22:0/0:0) + Erucoyl-CoA => Coenzyme A + TG(20:1(11Z)/22:0/22:1(13Z)); catalyst: Diacylglycerol O-acyltransferase 1 (DGAT1)

## Linked pathways
Glycolysis via Dihydroxyacetone phosphate

## References
PMID 18238778, PMID 21873652, PMID 16214399, PMID 8944226, PMID 24549054, PMID 7772607, PMID 14702039, PMID 17974005

Pathway: De Novo Triacylglycerol Biosynthesis TG(20:1(11Z)/22:0/22:1(13Z)) (SMP0022648, PW023523)